purine deoxyribonucleosides degradation II in an organism or community that the file does not name
Subsystem of UTI89 (PaulineGHG/aucomana), a genome-scale metabolic model of an organism or community that the file does not name. It holds 3 reactions and 2 genes.

1. adenosine deaminase
   H+ + H2O + 2'-deoxyadenosine → ammonium + 2'-deoxyinosine  (cytosol)
   Genes: UTI89_C1811

2. purine nucleoside phosphorylase
   2'-deoxyinosine + phosphate ⇌ hypoxanthine + 2-deoxy-α-D-ribose 1-phosphate  (cytosol)
   Genes: UTI89_C5155

3. purine nucleoside phosphorylase
   2'-deoxyguanosine + phosphate ⇌ guanine + 2-deoxy-α-D-ribose 1-phosphate  (cytosol)
   Genes: UTI89_C5155